Reactions with no subsystem in Listeria monocytogenes serotype 1/2a str. 08-7669
Subsystem of 1196186.3 (emmamglass/PATHGENN), a genome-scale metabolic model of Listeria monocytogenes serotype 1/2a str. 08-7669. It holds 97 reactions and 148 genes.
Gene identifiers with a prefix, such as vac:E4Z98_09110, appear to be sequence matches in KEGG and can belong to other species.

reaction | equation | compartment | EC | gene rule | PMID
N-Acetylmuramoyl-Ala amidohydrolase | N-Acetylmuramoyl-Ala + H2O <-> N-Acetyl-D-muramoate + L-Alanine | cytosol | 3.5.1.28 | vac:E4Z98_09110 or roc:HF520_02550 or aun:AWM73_00700 or micg:GJV80_20440 or lmoc:LMOSLCC5850_1289 or non:NOS3756_29020 or ssr:SALIVB_1124 or lmo:lmo1521 or cdj:BFC22_03470 or vim:GWK91_06425 or lmn:LM5578_2889 or bmyo:BG05_4820 or btf:YBT020_15410 or bmq:BMQ_3195 or carc:NY10_944 or lmo:lmo2558 | -
Protein biosynthesis | 0.5 L-Alanine + 0.25 L-Arginine + 0.5 L-Asparagine + 0.5 L-Aspartate + 0.05 L-Cysteine + 0.25 L-Glutamine + 0.5 L-Glutamate + 0.5 Glycine + 0.05 L-Histidine + 0.5 L-Isoleucine + 0.5 L-Leucine + 0.5 L-Lysine + 0.25 L-Methionine + 0.5 L-Phenylalanine + 0.25 L-Proline + 0.5 L-Serine + 0.5 L-Threonine + 0.05 L-Tryptophan + 0.25 L-Tyrosine + 0.5 L-Valine + H2O + 20 ATP -> Protein biosynthesis + 20 ADP + 20 Phosphate | cytosol | - | - | -
Biomass Reaction | 0.4 Protein biosynthesis + 0.15 RNA transcription + 0.05 DNA replication + 0.05 Lipid + 0.2 Cell Wall polymer + 0.2 Cofactor Pool + 20 H2O + 20 ATP -> Biomass + 20 ADP + 20 Phosphate | cytosol | - | - | -
Pled | 2 GTP <-> cdiGMP + 2 PPi + 2 H+ | cytosol | 2.7.7.65 | gpi:GPICK_00345 or hmr:Hipma_0333 or geb:GM18_3068 or mbu:Mbur_1899 or pca:Pcar_1042 or noh:G5V57_28515 or asoc:CB4_03438 or gba:J421_2715 or mmaz:MmTuc01_3093 or pep:AQ505_20000 or rpod:E0E05_07375 or arp:NIES39_C01090 or kst:KSMBR1_1896 | -
Phosphodiesterase (Misleading) | H2O + cdiGMP <-> 5'-Phosphoguanylyl(3'->5')guanosine + H+ | cytosol | 3.1.4.52 | setc:CFSAN001921_24510 or zdf:AN401_00140 or ecp:ECP_2965 or salh:HMF8227_02526 | -
Monocarboxylic acid amide amidohydrolase | Monocarboxylic acid amide + H2O <-> Carboxylic acid + NH3 | cytosol | 3.5.1.4 | lmn:LM5578_0257 or lagg:B0E33_10030 or lmn:LM5578_0928 or fbt:D770_25305 | -
NADH:(quinone-acceptor) oxidoreductase | Vitamin K + NADH + H+ <-> Reduced Vitamin K + NAD | cytosol | 1.6.5.2 | cpip:CJF12_05165 or lmn:LM5578_1991 or dgi:Desgi_2643 or lmn:LM5578_0470 | -
ATP:adenylylsulfate 3'-phosphotransferase | Adenylylselenate + ATP <-> 3'-Phosphoadenylylselenate + ADP + H+ | cytosol | 2.7.1.25 | nio:NITINOP_1277 or rpe:RPE_1761 or fer:FNB15_04195 or dvn:HQ394_03370 or bsk:BCA52141_I1379 or pmob:HG718_01310 | -
menaquinol:O2 oxidoreductase (H+-transporting) | O2 + 2 Menaquinol <-> 2 H2O + 2 mql7 | cytosol | 1.10.3.12 | lmo:lmo0015 or lmo:lmo0014 or lmn:LM5578_3009 or lmo:lmo0016 | -
Glycodeoxycholate amidohydrolase | Glycodeoxycholate + H2O <-> Deoxycholate + Glycine | cytosol | 3.5.1.24 | cbf:CLI_2250 or lmn:LM5578_2268 | -
Taurodeoxycholate amidohydrolase | Taurodeoxycholate + H2O <-> Taurine + Deoxycholate | cytosol | 3.5.1.24 | cbf:CLI_2250 or lmn:LM5578_2268 | -
O3-Acetyl-L-serine acetate-lyase (adding hydrogen sulfide) | H2S2O3 + O-Acetyl-L-serine + trdrd <-> Sulfite + trdox + Acetate + H+ + L-Cysteine | cytosol | 2.5.1.47, 2.5.1.49 | tpi:TREPR_0229 or lmo:lmo0223 or lmo:lmo0595 | -
Hydrogen Sulfide Nadp Oxidoreductase | 3 H2O + NADP + H2S <-> NADPH + 5 H+ + Sulfite | cytosol | - | vni:VIBNI_B0047 or rpc:RPC_0660 | -
O-Succinylhomoserine (Thiol)-Lyase | L-Cysteine + O-Succinyl-L-homoserine -> Cystathionine + Succinate + H+ | cytosol | 2.5.1.48 | lmo:lmo1680 | -
precorrin-6Y C5,15-methyltransferase (decarboxylating) | 2 S-Adenosyl-L-methionine + Cobalt-precorrin 6B <-> Cobalt-precorrin 8 + CO2 + 2 S-Adenosyl-homocysteine + H+ | cytosol | 2.1.1.132 | lmo:lmo1195 or lmn:LM5578_1269 or sso:SSO2303 | -
6-Phospho-Beta-D-Glucosyl-(1->4)-D-Glucose 6-Phosphoglucohydrolase | cellobiose 6-phoshate + H2O <-> beta-D-Glucose + beta-D-Glucose 6-phosphate | cytosol | 3.2.1.86 | lmo:lmo0574 or lmn:LM5578_0305 or sof:NCTC11214_02786 or lmn:LM5578_0097 or lmn:LM5578_0998 or lmoe:BN418_0341 or lmn:LM5578_0316 or lmo:lmo0739 or lmn:LM5578_0357 or lmo:lmo0018 or lmn:LM5578_0087 or lmo:lmo0536 or lmn:LM5578_0549 | -
R08125 | Fructoselysine 6-phosphate + H2O <-> D-Lysine + beta-D-Glucose 6-phosphate | cytosol | 3.5.-.- | alf:CFBP5473_24040 | -
Cytochrome C Oxidase | 4 Cytochrome c2+ + O2 + 4 H+ <-> 4 Cytochrome c3+ + 2 H2O | cytosol | 1.7.2.1, 1.9.3.1 | dex:HWD60_17585 or hhy:Halhy_4875 | -
Cyanoglycoside glucohydrolase | Cyanoglycoside + H2O <-> Cyanohydrin + D-Glucose | cytosol | 3.2.1.21 | lmn:LM5578_0078 or now:GBF35_11770 or lmn:LM5578_1929 or noa:BKM31_32915 or lmn:LM5578_0406 | -
2-dehydro-L-idonate:NADP+ 5-oxidoreductase | 2-Dehydro-D-galactonate + NADP <-> 2,5-diketo-D-gluconate + NADPH + H+ | cytosol | 1.1.1.274 | aori:SD37_31385 or nsl:BOX37_03250 or lmn:LM5578_0267 or sbh:SBI_02740 | -
Dihydrolipoyllysine-Residue (2-Methylpropanoyl)Transferase, Isovaleryl-Coa Forming | S-(3-Methylbutanoyl)-dihydrolipoamide + CoA <-> Isovaleryl-CoA + Dihydrolipoamide | cytosol | 2.3.1.168 | lmn:LM5578_1514 | -
Dihydrolipoamide Dehydrogenase | Dihydrolipoamide + NAD <-> Lipoamide + NADH + H+ | cytosol | 1.8.1.4 | lmn:LM5578_1511 or lmo:lmo1055 | -
3-Methyl-2-Oxobutanoate:Lipoamide Oxidoreductase(Decarboxylating And Acceptor-2-Methylpropanoylating) | 3-Methyl-2-oxobutanoate + H+ + Lipoamide -> S-(2-Methylpropionyl)-dihydrolipoamide + CO2 | cytosol | 1.2.4.4 | lmn:LM5578_1513 or sta:STHERM_c19760 or lmo:lmo1372 | -
2-oxoisovalerate dehydrogenase, putative / 3-methyl-2-oxobutanoate dehydrogenase, putative / branched-chain alpha-keto acid dehydrogenase E1 alpha subunit, putative | 2-Oxo-3-methylvalerate + H+ + Lipoamide <-> S-(2-Methylbutanoyl)-dihydrolipoamide + CO2 | cytosol | 1.2.4.4 | lmn:LM5578_1513 or sta:STHERM_c19760 or lmo:lmo1372 | -
Dihydrolipoyllysine-Residue (2-Methylpropanoyl)Transferase, 2-Methylbutanoyl-Coa Forming | CoA + S-(2-Methylbutanoyl)-dihydrolipoamide <-> 2-Methylbutyryl-CoA + Dihydrolipoamide | cytosol | 2.3.1.168 | lmn:LM5578_1514 | -
PYRUVATEDECARB-RXN | Pyruvate + H+ + Lipoamide -> CO2 + S-Acetyldihydrolipoamide | cytosol | 1.2.4.1 | lmo:lmo1053 or lmo:lmo1052 | -
rxn03282 | 5beta-Cholestane-3alpha,7alpha,26-triol + NAD <-> 3alpha,7alpha-Dihydroxy-5beta-cholestan-26-al + NADH + H+ | cytosol | 1.1.1.1 | reh:H16_B1699 or btw:BF38_4662 | -
Udp-Glucose:1,2-Diacyl-3-O-(Alpha-D-Glucopyranosyl)-Sn-Glycerol (1->2) Glucosyltransferase | 1,2-Diacyl-3-O-(alpha-D-glucopyranosyl)-sn-glycerol + UDP-glucose <-> Glcalpha1->2Glcalpha1->3acyl2Gro + UDP | cytosol | 2.4.1.208 | str:Sterm_3633 | -
glutathione-disulfide reductase | NADH + H+ + Oxidized glutathione <-> NAD + 2 GSH | cytosol | 1.8.1.7 | lmn:LM5578_1574 or lmn:LM5578_0987 | -
3'(2'),5'-BISPHOSPHATE-NUCLEOTIDASE-RXN | H2O + Adenosine 3-5-bisphosphate -> Phosphate + AMP | cytosol | 3.1.3.7 | mrb:Mrub_0480 or plz:S4054249_14220 or lmo:lmo1575 or dal:Dalk_2742 | -
Purine-Nucleoside:Phosphate Ribosyltransferase | Purine + Ribose 1-phosphate -> Nebularine + Phosphate | cytosol | 2.4.2.1 | lmo:lmo1856 or lmo:lmo1953 | -
Aconitate Hydratase, Glyoxysome | Citrate <-> Isocitrate | cytosol | 4.2.1.3 | lmn:LM5578_1788 | -
ATP:N-acetyl-D-glucosamine 1-phosphotransferase | N-Acetyl-beta-D-glucosamine + ATP <-> 2-acetamido-2-deoxy-1-O-phosphonato-alpha-D-glucopyranose + ADP + H+ | cytosol | 2.7.1.162 | bmx:BMS_3390 or labp:FJ695_01545 or mro:MROS_1678 | -
Atp:L-Selenomethione S-Adenosyltransferase | H2O + ATP + Selenomethionine <-> Se-Adenosylselenomethionine + Phosphate + PPi + H+ | cytosol | 2.5.1.6 | lmn:LM5578_1811 | -
R05659 | 2-Inosose -> D-2,3-Diketo 4-deoxy-epi-inositol + H2O | cytosol | - | eav:EH197_20120 or lha:LHA_0081 | -
R05617_c | 14 Farnesylfarnesylgeraniol + 37 1-4-Dihydroxy-2-naphthoate <-> 47 2dmmq7 + 27 CO2 + 14 PPi + 135 H+ | cytosol | - | lmo:lmo1677 or cml:BN424_3470 | -
Nicotinate Nucleotide Pyrophosphate Phosphoribosyltransferase Carboxylating | H+ + 5 PRPP + 3 Quinolinate -> 13 CO + 6 PPi + 3 Nicotinate ribonucleotide | cytosol | - | lmn:LM5578_2226 | -
1.3.1.10-RXN | Acyl-[acyl-carrier protein] + NADP <-> trans-2,3-Dehydroacyl-[acyl-carrier protein] + NADPH + H+ | cytosol | 1.3.1.10, 1.3.1.104, 1.3.1.39 | lmo:lmo0970 or lmo:lmo1688 | -
(S)-2-Acetolactate pyruvate-lyase (carboxylating) | 2-Hydroxyethyl-ThPP + Pyruvate <-> (2S)-2-hydroxy-2-methyl-3-oxobutanoate + TPP | cytosol | 2.2.1.6 | lmn:LM5578_2208 or lmn:LM5578_2185 or lmo:lmo1985 | -
(S)-2-Aceto-2-hydroxybutanoate pyruvate-lyase (carboxylating) | 2-Oxobutyrate + 2-Hydroxyethyl-ThPP <-> 2-Aceto-2-hydroxybutanoate + TPP | cytosol | 2.2.1.6 | lmn:LM5578_2208 or lmn:LM5578_2185 or lmo:lmo1985 | -
2-Acetolactate pyruvate-lyase (carboxylating) | Pyruvate + 2-Hydroxyethyl-ThPP <-> TPP + ALCTT | cytosol | 2.2.1.6 | lmn:LM5578_2208 or lmn:LM5578_2185 or lmo:lmo1985 | -
N-acyl-L-homoserine-lactone lactonohydrolase | N-Acyl-L-homoserine lactone + H2O <-> N-Acyl-L-homoserine + H+ | cytosol | 3.1.1.81 | gac:GACE_1504 | -
ferreirin:NADP+ oxidoreductase | Dehydroferreirin + NADPH + 2 H+ <-> Ferreirin + NADP | cytosol | 1.3.1.45 | vni:VIBNI_A1944 | -
Methanol Hydrogen Peroxide Oxidoreductase | Methanol + H2O2 -> Formaldehyde + 2 H2O | cytosol | 1.11.1.21, 1.11.1.6, 1.11.1.7 | rsa:RSal33209_0845 or lmn:LM5578_0074 | -
Fructokinase | ATP + D-Fructose <-> ADP + H+ + D-fructose-6-phosphate | cytosol | 2.7.1.1, 2.7.1.4 | lmo:lmo0813 | -
CTP:tRNA cytidylyltransferase | tRNA with a 3' cytidine + CTP <-> tRNA with a 3' CC + PPi + H+ | cytosol | 2.7.7.72 | lhg:JMUB5056_1365 or lmn:LM5578_2106 or hmo:HM1_1881 or cni:Calni_0967 | -
ATP:tRNA adenylyltransferase | tRNA with a 3' CC + ATP <-> tRNA with a 3' CCA end + PPi + H+ | cytosol | 2.7.7.72 | lhg:JMUB5056_1365 or lmn:LM5578_2106 or hmo:HM1_1881 or cni:Calni_0967 | -
dTDPglucose 4-epimerase | dTDPglucose <-> dTDP-galactose | cytosol | 5.1.3.2 | lmn:LM5578_2672 or caby:Cabys_1533 or mcl:MCCL_0656 | -
4-O-beta-D-mannopyranosyl-D-glucopyranose:phosphate alpha-D-mannosyltransferase | D-Mannose1-phosphate + ALPHA-D-GLUCOSE -> (Glc)1 (Man)1 + Phosphate | cytosol | 2.4.1.281 | ahk:NCTC10172_01382 | -
GDP-mannose:D-Glc-beta-(1->4)-Glc-alpha-1-diphospho-ditrans,octacis-undecaprenol 3-alpha-mannosyltransferase | D-Glc-beta-(1->4)-Glc-alpha-1-diphospho-ditrans,octacis-undecaprenol + GDP-mannose <-> D-Man-alpha-(1->3)-D-Glc-beta-(1->4)-D-Glc-alpha-1-diphospho-ditrans,octacis-undecaprenol + GDP | cytosol | 2.4.1.252 | fes:HER31_17020 | -
Histidinol dehydrogenase | H2O + 2 NAD + L-Histidinol <-> 2 NADH + 3 H+ + L-Histidine | cytosol | 1.1.1.23 | lmo:lmo0567 | -
Glucose 6-Phosphate Dehydrogenase (G6P-A) | NADP + 6-O-phosphonato-alpha-D-glucopyranose <-> NADPH + H+ + 6-phospho-D-glucono-1-5-lactone | cytosol | 1.1.1.49 | lmn:LM5578_2179 | -
Acylphosphatase | H2O + 1,3-Bisphospho-D-glycerate -> Phosphate + H+ + 3-Phosphoglycerate | cytosol | 3.6.1.7 | lmo:lmo1381 | -
[enzyme]-S-sulfanylcysteine:tRNA-uridine sulfurtransferase(ATP-hydrolysing) | tRNA uridine + C15812 + ATP <-> tRNA containing s2U + C15811 + PPi + AMP | cytosol | 2.8.1.4 | lmo:lmo1512 | -
4-(phosphonooxy)threonine:NAD oxidoreductase | NAD + 4-(Phosphonooxy)-threonine -> NADH + CO2 + 3-Amino-2-oxopropyl phosphate | cytosol | 1.1.1.262 | rhj:HZY79_12550 | -
tRNA-guanine:queuine tRNA-ribosyltransferase | Base Q + tRNA guanine <-> tRNA queuine + Guanine | cytosol | 2.4.2.29 | psf:PSE_3210 or lmo:lmo1530 | -
2-Methyl-3-oxopropanoate:NAD+ oxidoreductase (CoA-propanoylating) | 3-Oxo-2-methylpropanoate + NAD + CoA <-> NADH + CO2 + Propionyl-CoA | cytosol | 1.2.1.27 | lmn:LM5578_0417 | -
Hydrogen selenide:NADP+ oxidoreductase | 3 H2O + 3 NADPH + Selenide <-> 3 NADP + 10 H+ + Selenite | cytosol | 1.8.1.2 | - | -
palmitoyl-UDP-glucosyltransferase (monoglucosyl) | 1,2-Diacyl-sn-glycerol dihexadecanoyl + UDP-glucose <-> Monoglucosyl-1,2 dipalmitoylglycerol + UDP | cytosol | - | - | -
Lipid composition | 0.005 Phosphatidylglycerophosphate dihexadecanoyl + 0.005 Diglucosyl-1,2 dipalmitoylglycerol + 0.005 Phosphatidylglycerophosphate ditetradecanoyl + 0.005 Phosphatidylglycerol dioctadecanoyl + 0.005 Diglucosyl-1,2 dimyristoylglycerol + 0.005 Monoglucosyl-1,2 dipalmitoylglycerol + 0.005 Monoglucosyl-1,2 dimyristoylglycerol -> Lipid | cytosol | - | - | -
palmitoyl-UDP-glucosyltransferase (diglucosyl) | UDP-glucose + Monoglucosyl-1,2 dipalmitoylglycerol <-> UDP + Diglucosyl-1,2 dipalmitoylglycerol | cytosol | - | - | -
Nitrite:Nitrite Oxidoreductase | 3 Nitrite <-> 2 NO + H2O + H+ + Nitrate | cytosol | 1.7.6.1 | - | -
nitric oxide, NAD(P)H2:oxygen oxidoreductase | NADH + 2 O2 + 2 NO -> NAD + H+ + 2 Nitrate | cytosol | 1.14.12.17 | - | -
4-Aminobenzoate Hydroxylase | NADH-P-OR-NOP + O2 + 2 H+ + ABEE <-> NAD(P)+ + H2O + CO2 + p-Aminophenol | cytosol | 1.14.13.27 | - | -
Sodium Pump | 2 K+ [extracellular] + 3 Na+ [extracellular] + H2O [extracellular] + ATP [cytosol] <-> 2 K+ [cytosol] + 3 Na+ [cytosol] + ADP [cytosol] + Phosphate [cytosol] + H+ [cytosol] | several | 3.6.3.9, 7.2.2.l | - | -
Peptidoglycan synthesis | Undecaprenyl-diphospho-N-acetylmuramoyl-(N-acetylglucosamine)-L-alanyl-gamma-D-glutamyl-L-lysyl-D-alanyl-D-alanine + Undecaprenyl-diphospho-N-acetylmuramoyl--N-acetylglucosamine-L-ala-D-glu-meso-2-6-diaminopimeloyl-D-ala-D-ala + 4 ATP + H2O -> generic peptidoglycan (mass) + Bactoprenyl diphosphate + 0.5 D-Alanine + 4 ADP + 4 Phosphate | cytosol | - | - | -
Gram positive cell wall biosynthesis | 0.05 Teichoic acid + 1.5 generic peptidoglycan (mass) -> Cell Wall polymer | cytosol | - | - | -
Teichoic acid biosynthesis | N-Acetyl-beta-D-mannosaminyl-1,4-N-acetyl-D- glucosaminyldiphosphoundecaprenol + CDPglycerol -> CMP + Teichoic acid | cytosol | - | - | -
diacylglycerol kinase (n-C14:0) | 1,2-Diacyl-sn-glycerol ditetradecanoyl + ATP <-> ADP + 1,2-ditetradecanoyl-sn-glycerol 3-phosphate | cytosol | 2.7.1.107 | - | -
1-tetradecanoyl-sn-glycerol 3-phosphate O-acyltransferase (n-C14:0) | 1-tetradecanoyl-sn-glycerol 3-phosphate + H+ + Myristoyl-ACP <-> 1,2-ditetradecanoyl-sn-glycerol 3-phosphate + ACP | cytosol | 2.3.1.51 | - | -
glycerol-3-phosphate acyltransferase (C14:0) | Glycerol-3-phosphate + Myristoyl-ACP <-> ACP + 1-tetradecanoyl-sn-glycerol 3-phosphate | cytosol | 2.3.1.15 | - | -
CDP-Diacylglycerol pyrophostatase (n-C14:0) | CDP-1,2-ditetradecanoylglycerol + H2O <-> CMP + H+ + 1,2-ditetradecanoyl-sn-glycerol 3-phosphate | cytosol | 3.6.1.26 | - | -
mevalonate kinase (ctp) | CTP + Mevalonic acid <-> H+ + CDP + 5-phosphomevalonate | cytosol | - | - | -
DNA replication | dATP + 0.5 dCTP + TTP + 0.5 dGTP + 4 ATP + H2O -> DNA replication + 4 ADP + 4 Phosphate + PPi | cytosol | - | - | -
RNA transcription | 0.5 CTP + 0.5 UTP + 2 ATP + 0.5 GTP + H2O -> RNA transcription + 2 ADP + 2 Phosphate + PPi | cytosol | - | - | -
rxn41598_c | 40 H2O + 40 ATP + N2 + 12 Reduced-ferredoxins <-> 40 ADP + 40 Phosphate + 2 NH3 + 26 H+ + 3 H2 + 12 Oxidized-ferredoxins | cytosol | 1.18.6.2 | - | -
Zeta Carotene Hydrogen Donor Oxygen Oxidoreductase | Neurosporene + H2 -> zeta-Carotene | cytosol | - | lmn:LM5578_1082 | -
1,2-Dihydroxy-1,2-dihydrophenylacetyl-CoA Hydratase/Isomerase/Ketothiolase complex | 1,2-Dihydroxy-1,2-dihydrophenylacetyl-CoA + 2 H2O + CoA <-> Acetyl-CoA + H+ + (3S)-3-Hydroxyadipyl-CoA + H2 | cytosol | - | - | -
acetyl-CoA:phosphinothricin N-acetyltransferase | L-2-Amino-4-(hydroxymethylphosphinyl)butanoate + Acetyl-CoA <-> N-Acetylphinothricin + CoA + H+ | cytosol | 2.3.1.183 | saly:E8E00_06170 | -
Acetyl-Coa Carboxylase (Biotin-Dependent) | Acetyl-CoA + Carboxybiotin-carboxyl-carrier protein <-> Malonyl-CoA + Holo-[carboxylase] | cytosol | 6.4.1.2 | lmo:lmo1573 or lmo:lmo1572 | -
B-Ketoacyl Synthetase (Palmitate, N-C16:0) | 14 NADPH + Acetyl-CoA + 20 H+ + 7 Malonyl-CoA -> 6 H2O + 14 NADP + 8 CoA + 7 CO2 + Palmitate | cytosol | - | - | -
Phospholipase A1 (phosphatidate, n-C16:0) (periplasm) | 1,2-dihexadecanoyl-sn-glycerol 3-phosphate + H2O <-> 2-hexadecanoyl-sn-glycerol 3-phosphate + H+ + Palmitate | cytosol | 3.1.1.32 | - | -
Lysophospholipase L2 (2-acylglycerophosphotidate, n-C16:0) | H2O + 2-hexadecanoyl-sn-glycerol 3-phosphate <-> 2 H+ + Glycerol-3-phosphate + Palmitate | cytosol | 3.1.1.5 | - | -
Phosphatidylglycerol synthase (n-C14:0) | CDP-1,2-ditetradecanoylglycerol + Glycerol-3-phosphate <-> Phosphatidylglycerophosphate ditetradecanoyl + CMP | cytosol | 2.7.8.5 | - | -
Lysophospholipase L2 (2-acylglycerophosphotidate, n-C18:0) | H2O + 2-octadecanoyl-sn-glycerol 3-phosphate <-> 2 H+ + Glycerol-3-phosphate + ocdca | cytosol | 3.1.1.5 | - | -
Phosphatidylglycerol synthase (n-C16:0) | Glycerol-3-phosphate + CDP-1,2-dihexadecanoylglycerol <-> CMP + Phosphatidylglycerophosphate dihexadecanoyl | cytosol | 2.7.8.5 | - | -
Phospholipase A1 (phosphatidate, n-C18:0) (periplasm) | H2O + 1,2-dioctadecanoyl-sn-glycerol 3-phosphate <-> 2-octadecanoyl-sn-glycerol 3-phosphate + H+ + ocdca | cytosol | 3.1.1.32 | - | -
B-Ketoacyl Synthetase (Octadecanoate) | 16 NADPH + Acetyl-CoA + 23 H+ + 8 Malonyl-CoA -> ocdca + 7 H2O + 16 NADP + 9 CoA + 8 CO2 | cytosol | - | - | -
biotin carboxylase | ATP + H2CO3 + Holo-[carboxylase] <-> Carboxybiotin-carboxyl-carrier protein + ADP + Phosphate + H+ | cytosol | 6.3.4.14 | lmo:lmo1357 | -
Cofactor Pool | 0.005 Mn2+ + 0.005 Ca2+ + 0.005 BIOT + 0.005 PAN + 0.005 Pyridoxol + 0.005 Folate + 0.005 Nicotinamide + 0.005 ABEE + 0.005 Riboflavin + 0.005 Thiamin + 0.005 Co2+ + 0.005 Mg + 0.005 Na+ + 0.005 Fe2+ + 0.005 K+ + 0.005 Cl- + 0.005 Acetyl-CoA + 0.0005 CoA + 0.0005 FAD + 0.005 NAD + 0.005 NADH + 0.005 NADP + 0.005 NADPH + 0.005 ATP + 0.005 ADP + 0.5 Phosphate + 0.005 PPi + 0.005 GTP + 0.005 GDP -> Cofactor Pool | cytosol | - | - | -
Phenylacetyl-CoA oxygenase/reductase | O2 + Phenylacetyl-CoA + H2 <-> 1,2-Dihydroxy-1,2-dihydrophenylacetyl-CoA | cytosol | - | - | -
diacylglycerol kinase (n-C16:0) | ATP + 1,2-Diacyl-sn-glycerol dihexadecanoyl <-> ADP + 1,2-dihexadecanoyl-sn-glycerol 3-phosphate | cytosol | 2.7.1.107 | - | -
CDP-diacylglycerol synthetase (n-C16:0) | CTP + 1,2-dihexadecanoyl-sn-glycerol 3-phosphate <-> CDP-1,2-dihexadecanoylglycerol + PPi + H+ | cytosol | 2.7.7.41 | - | -
myristoyl-UDP-glucosyltransferase (monoglucosyl) | UDP-glucose + 1,2-Diacyl-sn-glycerol ditetradecanoyl <-> UDP + Monoglucosyl-1,2 dimyristoylglycerol | cytosol | - | - | -
myristoyl-UDP-glucosyltransferase (diglucosyl) | Monoglucosyl-1,2 dimyristoylglycerol + UDP-glucose <-> Diglucosyl-1,2 dimyristoylglycerol + UDP | cytosol | - | - | -
cardiolipin hydrolase (periplasm, n-C18:0) | cardiolipin tetraoctadecanoyl + H2O <-> 1,2-dioctadecanoyl-sn-glycerol 3-phosphate + Phosphatidylglycerol dioctadecanoyl | cytosol | - | - | -
cardiolipin synthase (periplasmic, n-C18:0) | 2 Phosphatidylglycerol dioctadecanoyl <-> Glycerol + cardiolipin tetraoctadecanoyl | cytosol | - | - | -

Genes: vac:E4Z98_09110, roc:HF520_02550, aun:AWM73_00700, micg:GJV80_20440, lmoc:LMOSLCC5850_1289, non:NOS3756_29020, ssr:SALIVB_1124, lmo:lmo1521, cdj:BFC22_03470, vim:GWK91_06425, lmn:LM5578_2889, bmyo:BG05_4820, btf:YBT020_15410, bmq:BMQ_3195, carc:NY10_944, lmo:lmo2558, saly:E8E00_06170, gpi:GPICK_00345, hmr:Hipma_0333, geb:GM18_3068, mbu:Mbur_1899, pca:Pcar_1042, noh:G5V57_28515, asoc:CB4_03438, gba:J421_2715, mmaz:MmTuc01_3093, pep:AQ505_20000, rpod:E0E05_07375, arp:NIES39_C01090, kst:KSMBR1_1896, lmn:LM5578_0257, lagg:B0E33_10030, lmn:LM5578_0928, fbt:D770_25305, cpip:CJF12_05165, lmn:LM5578_1991, dgi:Desgi_2643, lmn:LM5578_0470, lmn:LM5578_1511, lmo:lmo1055, nio:NITINOP_1277, rpe:RPE_1761, fer:FNB15_04195, dvn:HQ394_03370, bsk:BCA52141_I1379, pmob:HG718_01310, lmo:lmo0015, lmo:lmo0014, lmn:LM5578_3009, lmo:lmo0016, cbf:CLI_2250, lmn:LM5578_2268, tpi:TREPR_0229, lmo:lmo0223, lmo:lmo0595, lmo:lmo1195, lmn:LM5578_1269, sso:SSO2303, lmo:lmo0574, lmn:LM5578_0305, sof:NCTC11214_02786, lmn:LM5578_0097, lmn:LM5578_0998, lmoe:BN418_0341, lmn:LM5578_0316, lmo:lmo0739, lmn:LM5578_0357, lmo:lmo0018, lmn:LM5578_0087, lmo:lmo0536, lmn:LM5578_0549, dex:HWD60_17585, hhy:Halhy_4875, lmn:LM5578_1513, sta:STHERM_c19760, lmo:lmo1372, lmn:LM5578_0078, now:GBF35_11770, lmn:LM5578_1929, noa:BKM31_32915, lmn:LM5578_0406, aori:SD37_31385, nsl:BOX37_03250, lmn:LM5578_0267, sbh:SBI_02740, lmn:LM5578_1514, reh:H16_B1699, btw:BF38_4662, setc:CFSAN001921_24510, zdf:AN401_00140, ecp:ECP_2965, salh:HMF8227_02526, str:Sterm_3633, lmn:LM5578_1574, lmn:LM5578_0987, mrb:Mrub_0480, plz:S4054249_14220, lmo:lmo1575, dal:Dalk_2742, alf:CFBP5473_24040, lmo:lmo1856, lmo:lmo1953, lmn:LM5578_1788, bmx:BMS_3390, labp:FJ695_01545, mro:MROS_1678, lmn:LM5578_1811, eav:EH197_20120, lha:LHA_0081, lmo:lmo1677, cml:BN424_3470, lmn:LM5578_1082, lmn:LM5578_2226, lmo:lmo0970, lmo:lmo1688, lmo:lmo1357, lmn:LM5578_2208, lmn:LM5578_2185, lmo:lmo1985, gac:GACE_1504, vni:VIBNI_A1944, vni:VIBNI_B0047, rpc:RPC_0660, rsa:RSal33209_0845, lmn:LM5578_0074, lmo:lmo0813, lmo:lmo1680, lmo:lmo1053, lmo:lmo1052, lhg:JMUB5056_1365, lmn:LM5578_2106, hmo:HM1_1881, cni:Calni_0967, lmo:lmo1573, lmo:lmo1572, lmn:LM5578_2672, caby:Cabys_1533, mcl:MCCL_0656, ahk:NCTC10172_01382, fes:HER31_17020, lmo:lmo0567, lmn:LM5578_2179, lmo:lmo1381, lmo:lmo1512, rhj:HZY79_12550, psf:PSE_3210, lmo:lmo1530, lmn:LM5578_0417